anteiso-branched-chain fatty acid biosynthesis in an organism or community that the file does not name
Subsystem of 378_genome (pavan-kumar-s/community_modelling), a genome-scale metabolic model of an organism or community that the file does not name. It holds 52 reactions and 12 genes.

reaction | equation | compartment | EC | gene rule | PMID
rxn00806_c0: L-Leucine:2-oxoglutarate aminotransferase | 2-Oxoglutarate + L-Leucine <-> L-Glutamate + 4MOP | cytosol | 2.6.1.6, 2.6.1.42 | NODE_1_1061718_1062914 or NODE_1_21632_22612 | -
rxn00903_c0: L-Valine:2-oxoglutarate aminotransferase | 2-Oxoglutarate + L-Valine <-> L-Glutamate + 3-Methyl-2-oxobutanoate | cytosol | 2.6.1.6, 2.6.1.42 | NODE_1_1061718_1062914 or NODE_1_21632_22612 | -
rxn01575_c0: L-Isoleucine:2-oxoglutarate aminotransferase | 2-Oxoglutarate + L-Isoleucine <-> L-Glutamate + 3MOP | cytosol | 2.6.1.6, 2.6.1.42 | NODE_1_1061718_1062914 or NODE_1_21632_22612 | -
rxn02269_c0: (S)-3-methyl-2-oxopentanoate:NAD+ 2-oxidoreductase (CoA-methylbutanoylating) | NAD + CoA + 3MOP -> CO2 + NADH + 2-Methylbutyryl-CoA | cytosol | 1.2.1.25 | NODE_1_473199_471877 and NODE_1_471824_469812 and (NODE_1_475430_474087 or NODE_1_379679_381013 or NODE_2_798226_799566) | -
rxn00899_c0: 3-methyl-2-oxobutanoate:NAD+ oxidoreductase (CoA-mehtylpropanoylating) | NAD + CoA + 3-Methyl-2-oxobutanoate -> CO2 + NADH + Isobutyryl-CoA | cytosol | 1.2.1.25 | NODE_1_473199_471877 and NODE_1_471824_469812 and (NODE_1_475430_474087 or NODE_1_379679_381013 or NODE_2_798226_799566) | -
rxn01207_c0: 4-methyl-2-oxopentanoate:NAD+ oxidoreductase (CoA-mehtylpropanoylating) | NAD + CoA + 4MOP -> CO2 + NADH + Isovaleryl-CoA | cytosol | 1.2.1.25 | NODE_1_473199_471877 and NODE_1_471824_469812 and (NODE_1_475430_474087 or NODE_1_379679_381013 or NODE_2_798226_799566) | -
rxn05324_c0: Dodecanoyl-[acyl-carrier protein]:malonyl-CoA C-acyltransferase(decarboxylating, oxoacyl- and enoyl-reducing) | H+ + NADH + (2E)-Dodecenoyl-[acp] -> NAD + Dodecanoyl-ACP | cytosol | 2.3.1.86 | NODE_2_464042_465610 | -
rxn05345_c0: dodecanoyl-[acyl-carrier-protein]:malonyl-[acyl-carrier-protein] C-acyltransferase (decarboxylating) | H+ + Dodecanoyl-ACP + Malonyl-acyl-carrierprotein- -> CO2 + 3-oxotetradecanoyl-acp + ACP | cytosol | 2.3.1.180 | NODE_2_464042_465610 or NODE_1_2522421_2521420 or NODE_2_531589_532833 | -
rxn06556_c0: Dodecanoyl-[acyl-carrier-protein] hydrolase | H2O + Dodecanoyl-ACP -> H+ + ACP + ddca | cytosol | 3.1.2.21 | NODE_1_644433_646634 | -
rxn05329_c0: (3R)-3-Hydroxybutanoyl-[acyl-carrier-protein] hydro-lyase | (R)-3-Hydroxybutanoyl-[acyl-carrier protein] -> H2O + But-2-enoyl-[acyl-carrier protein] | cytosol | 4.2.1.59, 4.2.1.58, 4.2.1.60, 4.2.1.61 | NODE_1_2237914_2239296 | -
rxn05322_c0: Butyryl-[acyl-carrier protein]:malonyl-CoA C-acyltransferase(decarboxylating, oxoacyl- and enoyl-reducing) | H+ + NADH + But-2-enoyl-[acyl-carrier protein] -> NAD + Butyryl-ACP | cytosol | 2.3.1.86 | NODE_2_464042_465610 | -
rxn05346_c0: butyryl-[acyl-carrier protein]:malonyl-[acyl-carrier-protein] C-acyltransferase (decarboxylating) | H+ + Butyryl-ACP + Malonyl-acyl-carrierprotein- -> CO2 + 3-Oxohexanoyl-[acp] + ACP | cytosol | 2.3.1.180 | NODE_2_464042_465610 or NODE_1_2522421_2521420 or NODE_2_531589_532833 | -
rxn07981_c0: 3-hydroxyacyl-[acyl-carrier-protein] dehydratase (n-C4:0) | (R)-3-Hydroxyacyl-[acyl-carrier protein] <-> H2O + But-2-enoyl-[acyl-carrier protein] | cytosol | 4.2.1.59, 4.2.1.58, 4.2.1.60, 4.2.1.61 | NODE_1_2237914_2239296 | -
rxn05330_c0: (3R)-3-Hydroxybutanoyl-[acyl-carrier-protein] hydro-lyase | D-3-Hydroxyhexanoyl-[acp] <-> H2O + (2E)-Hexenoyl-[acp] | cytosol | 4.2.1.59, 4.2.1.58, 4.2.1.60, 4.2.1.61 | NODE_2_464042_465610 or NODE_1_2237914_2239296 | -
rxn05326_c0: Hexanoyl-[acyl-carrier protein]:malonyl-CoA C-acyltransferase(decarboxylating, oxoacyl- and enoyl-reducing) | H+ + NADH + (2E)-Hexenoyl-[acp] -> NAD + Hexanoyl-ACP | cytosol | 2.3.1.86 | NODE_2_464042_465610 | -
rxn05350_c0: hexanoyl-[acyl-carrier protein]:malonyl-[acyl-carrier-protein] C-acyltransferase (decarboxylating) | H+ + Hexanoyl-ACP + Malonyl-acyl-carrierprotein- -> CO2 + 3-oxooctanoyl-acp + ACP | cytosol | 2.3.1.180 | NODE_2_464042_465610 or NODE_1_2522421_2521420 or NODE_2_531589_532833 | -
rxn05357_c0: Hexanoyl-[acyl-carrier protein]:oxoacyl- and enoyl-reducing and thioester-hydrolysing) | H+ + NADPH + (2E)-Hexenoyl-[acp] -> NADP + Hexanoyl-ACP | cytosol | 2.3.1.86, 2.3.1.85 | NODE_2_464042_465610 | -
rxn05332_c0: (3R)-3-Hydroxypalmitoyl-[acyl-carrier-protein] hydro-lyase | R-3-hydroxypalmitoyl-acyl-carrierprotein- <-> H2O + (2E)-Hexadecenoyl-[acp] | cytosol | 4.2.1.59, 4.2.1.58, 4.2.1.60, 4.2.1.61 | NODE_2_464042_465610 or NODE_1_2237914_2239296 | -
rxn05328_c0: Hexadecanoyl-[acyl-carrier protein]:malonyl-CoA C-acyltransferase(decarboxylating, oxoacyl- and enoyl-reducing) | H+ + NADH + (2E)-Hexadecenoyl-[acp] -> NAD + hexadecanoyl-acp | cytosol | 2.3.1.86 | NODE_2_464042_465610 | -
rxn05354_c0: Hexadecanoyl-[acyl-carrier protein:malonyl-CoA C-acyltransferase(decarboxylating, oxoacyl- and enoyl-reducing and thioester-hydrolysing) | H+ + NADPH + (2E)-Hexadecenoyl-[acp] -> NADP + hexadecanoyl-acp | cytosol | 2.3.1.86, 2.3.1.85 | NODE_2_464042_465610 | -
rxn08392_c0: trans hexadecenoyl-[acp] reductase | H+ + NADH + (2E)-Hexadecenoyl-[acp] -> NAD + Palmitoyl-ACP | cytosol | 1.3.1.9 | - | -
rxn05333_c0: (3R)-3-Hydroxybutanoyl-[acyl-carrier-protein] hydro-lyase | (R)-3-Hydroxydecanoyl-[acyl-carrier protein] <-> H2O + (2E)-Decenoyl-[acp] | cytosol | 4.2.1.59, 4.2.1.58, 4.2.1.60, 4.2.1.61 | NODE_2_464042_465610 or NODE_1_2237914_2239296 | -
rxn05327_c0: Decanoyl-[acyl-carrier protein]:malonyl-CoA C-acyltransferase(decarboxylating, oxoacyl- and enoyl-reducing) | H+ + NADH + (2E)-Decenoyl-[acp] -> NAD + Decanoyl-ACP | cytosol | 2.3.1.86 | NODE_2_464042_465610 | -
rxn05348_c0: Decanoyl-[acyl-carrier protein]:malonyl-[acyl-carrier-protein] C-acyltransferase (decarboxylating) | H+ + Decanoyl-ACP + Malonyl-acyl-carrierprotein- -> CO2 + 3-oxododecanoyl-acp + ACP | cytosol | 2.3.1.180 | NODE_2_464042_465610 or NODE_1_2522421_2521420 or NODE_2_531589_532833 | -
rxn08433_c0: fatty-acyl-ACP hydrolase | H2O + Decanoyl-ACP -> H+ + ACP + Decanoate | cytosol | 3.1.2.14 | - | -
rxn05356_c0: Decanoyl-[acyl-carrier protein]:malonyl-CoA C-acyltransferase(decarboxylating, oxoacyl- and enoyl-reducing and thioester-hydrolysing) | H+ + NADPH + (2E)-Decenoyl-[acp] -> NADP + Decanoyl-ACP | cytosol | 2.3.1.86, 2.3.1.85 | NODE_2_464042_465610 | -
rxn05334_c0: (3R)-3-Hydroxybutanoyl-[acyl-carrier-protein] hydro-lyase | (R)-3-Hydroxyoctanoyl-[acyl-carrier protein] -> H2O + (2E)-Octenoyl-[acp] | cytosol | 4.2.1.59, 4.2.1.58, 4.2.1.60, 4.2.1.61 | NODE_2_464042_465610 or NODE_1_2237914_2239296 | -
rxn05325_c0: Octanoyl-[acyl-carrier protein]:malonyl-CoA C-acyltransferase(decarboxylating, oxoacyl- and enoyl-reducing) | H+ + NADH + (2E)-Octenoyl-[acp] -> NAD + Octanoyl-ACP | cytosol | 2.3.1.86 | NODE_2_464042_465610 | -
rxn05343_c0: Octanoyl-[acyl-carrier protein]:malonyl-[acyl-carrier-protein] C-acyltransferase (decarboxylating) | H+ + Octanoyl-ACP + Malonyl-acyl-carrierprotein- -> CO2 + 3-oxodecanoyl-acp + ACP | cytosol | 2.3.1.180 | NODE_2_464042_465610 or NODE_1_2522421_2521420 or NODE_2_531589_532833 | -
rxn08438_c0: fatty-acyl-ACP hydrolase | H2O + Octanoyl-ACP -> H+ + ACP + octanoate | cytosol | 3.1.2.14 | - | -
rxn05352_c0: Octanoyl-[acyl-carrier protein]:malonyl-CoA C-acyltransferase(decarboxylating, oxoacyl- and enoyl-reducing and thioester-hydrolysing) | H+ + NADPH + (2E)-Octenoyl-[acp] -> NADP + Octanoyl-ACP | cytosol | 2.3.1.86, 2.3.1.85 | NODE_2_464042_465610 | -
rxn05335_c0: (3R)-3-Hydroxypalmitoyl-[acyl-carrier-protein] hydro-lyase | HMA <-> H2O + (2E)-Tetradecenoyl-[acp] | cytosol | 4.2.1.59, 4.2.1.58, 4.2.1.60, 4.2.1.61 | NODE_2_464042_465610 or NODE_1_2237914_2239296 | -
rxn05323_c0: Tetradecanoyl-[acyl-carrier protein]:malonyl-CoA C-acyltransferase(decarboxylating, oxoacyl- and enoyl-reducing) | H+ + NADH + (2E)-Tetradecenoyl-[acp] -> NAD + Myristoyl-ACP | cytosol | 2.3.1.86 | NODE_2_464042_465610 | -
rxn05344_c0: Tetradecanoyl-[acyl-carrier protein]:malonyl-[acyl-carrier-protein] C-acyltransferase (decarboxylating) | H+ + Myristoyl-ACP + Malonyl-acyl-carrierprotein- -> CO2 + 3-oxohexadecanoyl-acp + ACP | cytosol | 2.3.1.180 | NODE_2_464042_465610 or NODE_1_2522421_2521420 or NODE_2_531589_532833 | -
rxn08434_c0: fatty-acyl-ACP hydrolase | H2O + Myristoyl-ACP -> H+ + ACP + Myristic acid | cytosol | 3.1.2.14 | - | -
rxn05351_c0: Tetradecanoyl-[acyl-carrier protein]:malonyl-CoA C-acyltransferase(decarboxylating, oxoacyl- and enoyl-reducing and thioester-hydrolysing) | H+ + NADPH + (2E)-Tetradecenoyl-[acp] -> NADP + Myristoyl-ACP | cytosol | 2.3.1.86, 2.3.1.85 | NODE_2_464042_465610 | -
rxn05347_c0: Acyl-[acyl-carrier-protein]:malonyl-[acyl-carrier-protein] C-acyltransferase (decarboxylating) | H+ + Malonyl-acyl-carrierprotein- + Acetyl-ACP -> CO2 + Acetoacetyl-ACP + ACP | cytosol | 2.3.1.180 | NODE_2_464042_465610 or NODE_1_2522421_2521420 or NODE_2_531589_532833 | -
rxn05355_c0: Dodecanoyl-[acyl-carrier protein]: malonyl-CoA C-acyltransferase(decarboxylating, oxoacyl- and enoyl-reducing and thioester-hydrolysing) | H+ + NADPH + (2E)-Dodecenoyl-[acp] -> NADP + Dodecanoyl-ACP | cytosol | 2.3.1.86, 2.3.1.85 | NODE_2_464042_465610 | -
rxn05994_c0: acyl-[acyl-carrier-protein]:NAD+ oxidoreductase | H+ + NADH + trans-2,3-Dehydroacyl-[acyl-carrier protein] -> NAD + Acyl-[acyl-carrier protein] | cytosol | 1.3.1.9 | - | -
rxn06698_c0: (3R)-3-Hydroxypalmitoyl-[acyl-carrier protein] hydro-lyase | R-3-hydroxypalmitoyl-acyl-carrierprotein- <-> H2O + 2-Hexadecenoyl-[acyl-carrier protein] | cytosol | 4.2.1.59, 4.2.1.58, 4.2.1.60, 4.2.1.61 | NODE_1_2237914_2239296 | -
rxn07579_c0: rxn07579 | H+ + NADH + (2E)-Octadecenoyl-[acp] -> NAD + Stearoyl-[acyl-carrier protein] | cytosol | 1.3.1.9 | - | -
rxn34724_c0: RXN-9548 | H2O + Stearoyl-[acyl-carrier protein] -> H+ + ACP + ocdca | cytosol | 3.1.2.14 | - | -
rxn07976_c0: 3-hydroxyacyl-[acyl-carrier-protein] dehydratase (n-C12:1) | (R)-3-hydroxy-cis-dodec-5-enoyl-[acyl-carrier protein] -> H2O + trans-3-cis-5-dodecenoyl-[acyl-carrier protein] | cytosol | 4.2.1.59, 4.2.1.58, 4.2.1.60, 4.2.1.61 | NODE_1_2237914_2239296 | -
rxn08386_c0: enoyl-[acyl-carrier-protein] reductase (NADH) (n-C12:1) | H+ + NADH + trans-3-cis-5-dodecenoyl-[acyl-carrier protein] <-> NAD + cis-dodec-5-enoyl-[acyl-carrier protein] | cytosol | 1.3.1.9 | - | -
rxn07977_c0: 3-hydroxyacyl-[acyl-carrier-protein] dehydratase (n-C14:1) | (R)-3-hydroxy-cis-myristol-7-eoyl-[acyl-carrier protein] -> H2O + trans-3-cis-7-myristoleoyl-[acyl-carrier protein] | cytosol | 4.2.1.59, 4.2.1.58, 4.2.1.60, 4.2.1.61 | NODE_1_2237914_2239296 | -
rxn08390_c0: enoyl-[acyl-carrier-protein] reductase (NADH) (n-C14:1) | H+ + NADH + trans-3-cis-7-myristoleoyl-[acyl-carrier protein] <-> NAD + Tetradecenoyl-ACP | cytosol | 1.3.1.9 | - | -
rxn07978_c0: 3-hydroxyacyl-[acyl-carrier-protein] dehydratase (n-C16:1) | (R)-3-hydroxy-cis-palm-9-eoyl-[acyl-carrier protein] -> H2O + trans-3-cis-9-palmitoleoyl-[acyl-carrier protein] | cytosol | 4.2.1.59, 4.2.1.58, 4.2.1.60, 4.2.1.61 | NODE_1_2237914_2239296 | -
rxn08394_c0: enoyl-[acyl-carrier-protein] reductase (NADH) (n-C16:1) | H+ + NADH + trans-3-cis-9-palmitoleoyl-[acyl-carrier protein] <-> NAD + Hexadecenoyl-ACP | cytosol | 1.3.1.9 | - | -
rxn07979_c0: 3-hydroxyacyl-[acyl-carrier-protein] dehydratase (n-C18:0) | R-3-Hydroxyoctadecanoyl-acyl-carrierprotein- -> H2O + trans-octadec-2-enoyl-[acyl-carrier protein] | cytosol | 4.2.1.59, 4.2.1.58, 4.2.1.60, 4.2.1.61 | NODE_1_2237914_2239296 | -
rxn07980_c0: 3-hydroxyacyl-[acyl-carrier-protein] dehydratase (n-C18:1) | (R)-3-hydroxy-cis-vacc-11-enoyl-[acyl-carrier protein] -> H2O + trans-3-cis-11-vacceoyl-[acyl-carrier protein] | cytosol | 4.2.1.59, 4.2.1.58, 4.2.1.60, 4.2.1.61 | NODE_1_2237914_2239296 | -
rxn08398_c0: enoyl-[acyl-carrier-protein] reductase (NADH) (n-C18:1) | H+ + NADH + trans-3-cis-11-vacceoyl-[acyl-carrier protein] <-> NAD + Octadecenoyl-ACP | cytosol | 1.3.1.9 | - | -
rxn09456_c0: fatty-acyl-ACP hydrolase | H2O + Octadecanoyl-ACP -> H+ + ACP + ocdca | cytosol | 3.1.2.14 | - | -